Cardiolipin Biosynthesis CL(14:0/i-16:0/17:0/i-19:0) (SMP0203593)

Organism: Homo sapiens
Category: Metabolite Pathway / Metabolic

Description
Cardiolipin (CL) is an important component of the inner mitochondrial membrane where it constitutes about 20% of the total lipid composition. It is essential for the optimal function of numerous enzymes that are involved in mitochondrial energy metabolism (Wikipedia). Cardiolipin biosynthesis occurs mainly in the mitochondria, but there also exists an alternative synthesis route for CDP-diacylglycerol that takes place in the endoplasmic reticulum. This second route may supplement this pathway. All membrane-localized enzymes are coloured dark green in the image. First, dihydroxyacetone phosphate (or glycerone phosphate) from glycolysis is used by the cytosolic enzyme glycerol-3-phosphate dehydrogenase [NAD(+)] to synthesize sn-glycerol 3-phosphate. Second, the mitochondrial outer membrane enzyme glycerol-3-phosphate acyltransferase esterifies an acyl-group to the sn-1 position of sn-glycerol 3-phosphate to form 1-acyl-sn-glycerol 3-phosphate (lysophosphatidic acid or LPA). Third, the enzyme 1-acyl-sn-glycerol-3-phosphate acyltransferase converts LPA into phosphatidic acid (PA or 1,2-diacyl-sn-glycerol 3-phosphate) by esterifying an acyl-group to the sn-2 position of the glycerol backbone. PA is then transferred to the inner mitochondrial membrane to continue cardiolipin synthesis. Fourth, magnesium-dependent phosphatidate cytidylyltransferase catalyzes the conversion of PA into CDP-diacylglycerol. Fifth, CDP-diacylglycerol--glycerol-3-phosphate 3-phosphatidyltransferase synthesizes phosphatidylglycerophosphate (PGP). Sixth, phosphatidylglycerophosphatase and protein-tyrosine phosphatase dephosphorylates PGP to form phosphatidylglycerol (PG). Last, cardiolipin synthase catalyzes the synthesis of cardiolipin by transferring a phosphatidyl group from a second CDP-diacylglycerol to PG. It requires a divalent metal cation cofactor.

References
PMID 16678169, PMID 21173190, PMID 22409430, PMID 18238778, PMID 24549054, PMID 7772607, PMID 14702039, PMID 17974005